Cardiolipin Biosynthesis CL(15:1(11Z)/15:1(9Z)/20:1(11Z)/22:0) (PW012013)

Organism: Saccharomyces cerevisiae S288C
Source: YMDB

Proteins:
Probable 1-acyl-sn-glycerol-3-phosphate acyltransferase (SLC1, YDL052C, P33333); Glycerol-3-phosphate O-acyltransferase 1 (GPT1, YBL011W, P32784); Glycerol-3-phosphate O-acyltransferase 2 (GPT2, YKR067W, P36148); Lysophospholipid acyltransferase (ALE1, YOR175C, Q08548); CDP-diacylglycerol--glycerol-3-phosphate 3-phosphatidyltransferase (PGS1, YCL004W, P25578); Phosphatidate cytidylyltransferase (CDS1, YBR029C, P38221); Cardiolipin synthase (CRD1, YDL142C, Q07560); Lipase 5 (TGL5, YOR081C, Q12043); Lipase 4 (TGL4, YKR089C, P36165); Phosphatidylglycerophosphatase GEP4, mitochondrial (GEP4, YHR100C, P38812); Taz1p (N1NWI7); Cld1p (N1P9W4); Mitochondrial distribution and morphology protein 35 (MDM35, YKL053C-A, O60200); Mitochondrial distribution and morphology protein 10 (MDM10, YAL010C, P18409); Maintenance of mitochondrial morphology protein 1 (MMM1, YLL006W, P41800); Mitochondrial distribution and morphology protein 34 (MDM34, YGL219C, P53083); Phosphatidate cytidylyltransferase, mitochondrial (TAM41, YGR046W, P53230); Protein UPS1, mitochondrial (UPS1, YLR193C, Q05776); Lysophosphatidic acid:oleoyl-CoA acyltransferase 1 (LOA1, YPR139C, Q06508); Mitochondrial distribution and morphology protein 12 (MDM12, YOL009C, Q92328)

Metabolites:
Coenzyme A; Glycerol 3-phosphate; Pyrophosphate; LPA(16:0/0:0); Cytidine triphosphate; Palmityl-CoA; Dihydroxyacetone phosphate; Cytidine monophosphate; NADPH; NADP; hexadec-2-enoyl-CoA; palmitoyl-CoA; hydron; water; phosphate; PA(16:0/16:1(9Z)); CL(15:1(11Z)/15:1(9Z)/20:1(11Z)/22:0); 1-MLCL(0:0/16:0/16:0/16:0); 2-MLCL(16:0/16:0/16:0/0:0); CDP-DG(15:1(11Z)/15:1(9Z)); CDP-DG(20:1(11Z)/22:0); PA(15:1(11Z)/15:1(9Z)); PGP(15:1(11Z)/15:1(9Z)); PG(15:1(11Z)/15:1(9Z)); Glycerone phosphate

Reactions of these enzymes among the pathway's metabolites:
1. PA(15:1(11Z)/15:1(9Z)) + Hydrogen Ion + Cytidine triphosphate => Pyrophosphate + CDP-DG(15:1(11Z)/15:1(9Z)); enzyme: Phosphatidate cytidylyltransferase (CDS1), Phosphatidate cytidylyltransferase, mitochondrial (TAM41)
2. CDP-DG(15:1(11Z)/15:1(9Z)) + Glycerol 3-phosphate => PGP(15:1(11Z)/15:1(9Z)) + Hydrogen Ion + Cytidine monophosphate; enzyme: CDP-diacylglycerol--glycerol-3-phosphate 3-phosphatidyltransferase (PGS1)
3. PGP(15:1(11Z)/15:1(9Z)) + Water => Phosphate + PG(15:1(11Z)/15:1(9Z)); enzyme: Phosphatidylglycerophosphatase GEP4, mitochondrial (GEP4)
4. PG(15:1(11Z)/15:1(9Z)) + CDP-DG(20:1(11Z)/22:0) => Cytidine monophosphate + Hydrogen Ion + CL(15:1(11Z)/15:1(9Z)/20:1(11Z)/22:0); enzyme: Cardiolipin synthase (CRD1)
5. CL(15:1(11Z)/15:1(9Z)/20:1(11Z)/22:0) => 1-MLCL(0:0/16:0/16:0/16:0); enzyme: Cld1p (N1P9W4)
6. 2-MLCL(16:0/16:0/16:0/0:0) => CL(15:1(11Z)/15:1(9Z)/20:1(11Z)/22:0); enzyme: Taz1p (N1NWI7)